2-carboxy-1,4-naphthoquinol biosynthesis in an organism or community that the file does not name
Subsystem of BV (cumbof/muODE), a genome-scale metabolic model of an organism or community that the file does not name. It holds 6 reactions and 4 genes.

1. menaquinone biosynthesis protein-related (rxn04675_c0), EC 2.2.1.9
   H+ + 2-Oxoglutarate + Isochorismate => CO2 + Pyruvate + SHCHC  (cytosol)

2. (1R,6R)-6-hydroxy-2-succinylcyclohexa-2,4-diene-1-carboxylate hydrolyase (2-succinylbenzoate-forming) (rxn02832_c0), EC 4.2.1.113
   SHCHC => H2O + Succinylbenzoate  (cytosol)
   Genes: CP000139_1_2439

3. O-Succinylbenzoate:CoA ligase (AMP-forming) (rxn02831_c0), EC 6.2.1.26
   ATP + CoA + Succinylbenzoate => H+ + AMP + PPi + Succinylbenzoyl-CoA  (cytosol)
   Genes: CP000139_1_2746

4. O-Succinylbenzoyl-CoA 1,4-dihydroxy-2-naphthoate-lyase (rxn02898_c0), EC 4.1.3.36
   Succinylbenzoyl-CoA => CoA + 1-4-Dihydroxy-2-naphthoate  (cytosol)
   Genes: CP000139_1_2440

5. 4-(2-carboxyphenyl)-4-oxobutanoyl-CoA dehydratase (cyclizing) (rxn05024_c0), EC 4.1.3.36
   H+ + Succinylbenzoyl-CoA => H2O + 1,4-Dihydroxy-2-naphthoyl-CoA  (cytosol)
   Genes: CP000139_1_2440

6. 2-succinyl-5-enolpyruvyl-6-hydroxy-3-cyclohexene-1-carboxylate synthase (rxn11702_c0), EC 2.2.1.9
   H+ + 2-Oxoglutarate + Isochorismate => CO2 + 2-Succinyl-5-enolpyruvyl-6-hydroxy-3-cyclohexene-1-carboxylate  (cytosol)
   Genes: CP000139_1_2441